65058.66 (emmamglass/Bacterial_Pathogens_GENRE_Database): Limonene and pinene degradation
Organism: Corynebacterium ulcerans
10 reactions and 4 genes.
The model file names no subsystems; reactions are grouped by the subsystem or pathway that their identifiers have in BiGG, VMH, KEGG or MetaCyc, so a group may be only a fragment of its pathway.
The model names genes by KEGG entries, such as cun:Cul210932_0688. These are probably homologs, not this organism's own genes.

1. cis-2-Methyl-5-isopropylhexa-2,5-dienoyl-CoA hydro-lyase, EC 4.2.1.17
   cis-2-Methyl-5-isopropylhexa-2,5-dienoyl-CoA + H2O <=> 3-Hydroxy-2,6-dimethyl-5-methylene-heptanoyl-CoA  (cytosol)
   Genes: cun:Cul210932_0688 or cun:Cul210932_0770

2. trans-2-Methyl-5-isopropylhexa-2,5-dienoyl-CoA hydro-lyase, EC 4.2.1.17
   trans-2-Methyl-5-isopropylhexa-2,5-dienoyl-CoA + H2O <=> 3-Hydroxy-2,6-dimethyl-5-methylene-heptanoyl-CoA  (cytosol)
   Genes: cun:Cul210932_0688 or cun:Cul210932_0770

3. limonene,NADPH:oxygen oxidoreductase, EC 1.14.13.107
   (+)-Limonene + NADPH + O2 + H+ => Limonene oxide + H2O + NADP  (cytosol)
   Genes: psee:FRP1_26290

4. (S)-limonene,NADH:oxygen oxidoreductase, EC 1.14.13.107
   Limonene + NADH + O2 + H+ => (4S)-Limonene-1,2-epoxide + H2O + NAD  (cytosol)
   Genes: psee:FRP1_26290

5. Limonene 1,2-Monooxygenase, EC 1.14.13.107
   NADH + O2 + H+ + (+)-Limonene => H2O + NAD + Limonene oxide  (cytosol)
   Genes: psee:FRP1_26290

6. (S)-limonene,NADPH:oxygen oxidoreductase, EC 1.14.13.107
   NADPH + O2 + H+ + Limonene => H2O + NADP + (4S)-Limonene-1,2-epoxide  (cytosol)
   Genes: psee:FRP1_26290

7. 4-isopropenyl-7-methyloxepan-2-one lactonohydrolase, EC 3.1.1.83
   (4S,7R)-4-Isopropenyl-7-methyl-2-oxo-oxepanone + H2O => (3S)-6-Hydroxy-3-isopropenyl-heptanoate + H+  (cytosol)
   Genes: lmoi:VV02_08280

8. Monoterpene Epsilon-Lactone Hydrolase, EC 3.1.1.83
   (3S,6S)-6-Isopropenyl-3-methyl-2-oxo-oxepanone => (5S)-6-Hydroxy-5-isopropenyl-2-methylhexanoate  (cytosol)
   Genes: lmoi:VV02_08280

9. Monoterpene Epsilon-Lactone Hydrolase, EC 3.1.1.83
   (4R,7R)-4-Isopropenyl-7-methyl-2-oxo-oxepanone => (3R)-6-Hydroxy-3-isopropenyl-heptanoate  (cytosol)
   Genes: lmoi:VV02_08280

10. Isopropenylmethyloxepan-2-One Lactonohydrolase, EC 3.1.1.83
   (3S,6R)-6-Isopropenyl-3-methyl-2-oxo-oxepanone => (5R)-6-Hydroxy-5-isopropenyl-2-methylhexanoate  (cytosol)
   Genes: lmoi:VV02_08280

Genes: cun:Cul210932_0688, cun:Cul210932_0770, psee:FRP1_26290, lmoi:VV02_08280